Pathway: Vibrio cholerae infection - Acinetobacter baumannii AYE
KEGG pathway aby05110
Organism: Acinetobacter baumannii AYE (Prokaryotes > Bacteria > other Gammaproteobacteria > Acinetobacter)
Derived from the reference map by orthology, which does not show that the pathway is active here.
Class: Human Diseases > Infectious disease: bacterial

Genes:
- conserved hypothetical protein (ABAYE1834): putative phage-related protein [K10954]
